ecModel (SysBioChalmers/EnzymeConstrained_humanModels): Inositol phosphate metabolism (part 1 of 2)
Organism: Homo sapiens
332 reactions and 85 genes.

reaction | equation | compartment | EC | gene rule | PMID
arm_HMR_7654: (arm) | 5-pp-inspP5 + H2O -> pmet_HMR_7654 | nucleus | - | IP6K2 or PPIP5K2 or PPIP5K1 or IP6K1 | -
HMR_7654No1: (No1) | 0.0092593 prot_Q9UHH9 [extracellular] + pmet_HMR_7654 [nucleus] -> H+ [nucleus] + myo-inositol-hexakisphosphate [nucleus] + Pi [nucleus] | several | - | IP6K2 | -
HMR_7654No2: (No2) | 7.3099e-06 prot_O43314 [extracellular] + pmet_HMR_7654 [nucleus] -> H+ [nucleus] + myo-inositol-hexakisphosphate [nucleus] + Pi [nucleus] | several | - | PPIP5K2 | -
HMR_7654No3: (No3) | 7.3099e-06 prot_Q6PFW1 [extracellular] + pmet_HMR_7654 [nucleus] -> H+ [nucleus] + myo-inositol-hexakisphosphate [nucleus] + Pi [nucleus] | several | - | PPIP5K1 | -
HMR_7654No4: (No4) | 0.0092593 prot_Q92551 [extracellular] + pmet_HMR_7654 [nucleus] -> H+ [nucleus] + myo-inositol-hexakisphosphate [nucleus] + Pi [nucleus] | several | - | IP6K1 | -
HMR_8800No1: (No1) | 1D-myo-inositol-1,3,4,6-tetrakisphosphate [nucleus] + ATP [nucleus] + 0.00014119 prot_Q8NFU5 [extracellular] -> 1D-myo-inositol-1,3,4,5,6-pentakisphosphate [nucleus] + ADP [nucleus] + H+ [nucleus] | several | - | IPMK | -
arm_HMR_8836: (arm) | 1D-myo-inositol-bisdiphosphate-tetrakisphosphate + 2 H2O -> pmet_HMR_8836 | nucleus | - | IP6K2 or PPIP5K2 or PPIP5K1 or IP6K1 | -
HMR_8836No1: (No1) | 0.0092593 prot_Q9UHH9 [extracellular] + pmet_HMR_8836 [nucleus] -> 1D-myo-inositol-1,3,4,5,6-pentakisphosphate [nucleus] + Pi [nucleus] + PPi [nucleus] | several | - | IP6K2 | -
HMR_8836No2: (No2) | 7.3099e-06 prot_O43314 [extracellular] + pmet_HMR_8836 [nucleus] -> 1D-myo-inositol-1,3,4,5,6-pentakisphosphate [nucleus] + Pi [nucleus] + PPi [nucleus] | several | - | PPIP5K2 | -
HMR_8836No3: (No3) | 7.3099e-06 prot_Q6PFW1 [extracellular] + pmet_HMR_8836 [nucleus] -> 1D-myo-inositol-1,3,4,5,6-pentakisphosphate [nucleus] + Pi [nucleus] + PPi [nucleus] | several | - | PPIP5K1 | -
HMR_8836No4: (No4) | 0.0092593 prot_Q92551 [extracellular] + pmet_HMR_8836 [nucleus] -> 1D-myo-inositol-1,3,4,5,6-pentakisphosphate [nucleus] + Pi [nucleus] + PPi [nucleus] | several | - | IP6K1 | -
arm_PMI1346PHn: Diphosphoinositol-1, 3, 4, 6-Tetrakisphosphate Diphosphohydrolase, Nucleus (arm) | 1D-myo-inositol-bisdiphosphate-tetrakisphosphate + H2O -> pmet_PMI1346PHn | nucleus | - | IP6K2 or IP6K1 | -
PMI1346PHnNo1: Diphosphoinositol-1, 3, 4, 6-Tetrakisphosphate Diphosphohydrolase, Nucleus (No1) | 0.0092593 prot_Q9UHH9 [extracellular] + pmet_PMI1346PHn [nucleus] -> 1D-myo-inositol-1,3,4,5,6-pentakisphosphate [nucleus] + H+ [nucleus] + Pi [nucleus] | several | - | IP6K2 | -
PMI1346PHnNo2: Diphosphoinositol-1, 3, 4, 6-Tetrakisphosphate Diphosphohydrolase, Nucleus (No2) | 0.0092593 prot_Q92551 [extracellular] + pmet_PMI1346PHn [nucleus] -> 1D-myo-inositol-1,3,4,5,6-pentakisphosphate [nucleus] + H+ [nucleus] + Pi [nucleus] | several | - | IP6K1 | -
HMR_8801 | 1D-myo-inositol-1,3,4-trisphosphate + H2O -> inositol-1,3-bisphosphate + Pi | cytosol | - | - | -
HMR_8802No1: (No1) | H2O [cytosol] + inositol-1,3-bisphosphate [cytosol] + 2.8607e-07 prot_Q13496 [extracellular] -> inositol-1-phosphate [cytosol] + Pi [cytosol] | several | - | MTM1 | -
HMR_4308No1: (No1) | inositol-1-phosphate [cytosol] + 0.00092593 prot_Q9NPH2 [extracellular] -> glucose-6-phosphate [cytosol] | several | - | ISYNA1 | -
HMR_6572No1: (No1) | glucose-6-phosphate [cytosol] + 0.00092593 prot_Q9NPH2 [extracellular] -> 1D-myo-inositol-3-phosphate [cytosol] | several | - | ISYNA1 | -
arm_HMR_6571: (arm) | 1D-myo-inositol-3-phosphate + H2O -> pmet_HMR_6571 | cytosol | - | BPNT2 or IMPA1 or IMPA2 | -
HMR_6571No1: (No1) | 1.712e-05 prot_Q9NX62 [extracellular] + pmet_HMR_6571 [cytosol] -> inositol [cytosol] + Pi [cytosol] | several | - | BPNT2 | -
HMR_6571No2: (No2) | 1.712e-05 prot_P29218 [extracellular] + pmet_HMR_6571 [cytosol] -> inositol [cytosol] + Pi [cytosol] | several | - | IMPA1 | -
HMR_6571No3: (No3) | 1.712e-05 prot_O14732 [extracellular] + pmet_HMR_6571 [cytosol] -> inositol [cytosol] + Pi [cytosol] | several | - | IMPA2 | -
arm_HMR_6540: (arm) | H2O + inositol-1-phosphate -> pmet_HMR_6540 | cytosol | - | BPNT2 or IMPA1 or IMPA2 | -
HMR_6540No1: (No1) | 1.712e-05 prot_Q9NX62 [extracellular] + pmet_HMR_6540 [cytosol] -> inositol [cytosol] + Pi [cytosol] | several | - | BPNT2 | -
HMR_6540No2: (No2) | pmet_HMR_6540 [cytosol] + 1.712e-05 prot_P29218 [extracellular] -> inositol [cytosol] + Pi [cytosol] | several | - | IMPA1 | -
HMR_6540No3: (No3) | pmet_HMR_6540 [cytosol] + 1.712e-05 prot_O14732 [extracellular] -> inositol [cytosol] + Pi [cytosol] | several | - | IMPA2 | -
arm_HMR_0663: (arm) | H2O + PI pool -> pmet_HMR_0663 | cytosol | - | PLCD4 or PLCG1 or PLCB2 or PLCE1 or PLCB3 or PLCL2 or PLCD3 or PLCD1 or ENSG00000197943 or PLCXD2 | -
HMR_0663No1: (No1) | pmet_HMR_0663 [cytosol] + 3.2051e-07 prot_Q9BRC7 [extracellular] -> 1,2-diacylglycerol-LD-PI pool [cytosol] + inositol-1-phosphate [cytosol] | several | - | PLCD4 | -
HMR_0663No2: (No2) | pmet_HMR_0663 [cytosol] + 3.2051e-07 prot_P19174 [extracellular] -> 1,2-diacylglycerol-LD-PI pool [cytosol] + inositol-1-phosphate [cytosol] | several | - | PLCG1 | -
HMR_0663No3: (No3) | pmet_HMR_0663 [cytosol] + 3.2051e-07 prot_Q00722 [extracellular] -> 1,2-diacylglycerol-LD-PI pool [cytosol] + inositol-1-phosphate [cytosol] | several | - | PLCB2 | -
HMR_0663No4: (No4) | pmet_HMR_0663 [cytosol] + 3.2051e-07 prot_Q9P212 [extracellular] -> 1,2-diacylglycerol-LD-PI pool [cytosol] + inositol-1-phosphate [cytosol] | several | - | PLCE1 | -
HMR_0663No5: (No5) | pmet_HMR_0663 [cytosol] + 3.2051e-07 prot_Q01970 [extracellular] -> 1,2-diacylglycerol-LD-PI pool [cytosol] + inositol-1-phosphate [cytosol] | several | - | PLCB3 | -
HMR_0663No6: (No6) | pmet_HMR_0663 [cytosol] + 3.2051e-07 prot_Q9UPR0 [extracellular] -> 1,2-diacylglycerol-LD-PI pool [cytosol] + inositol-1-phosphate [cytosol] | several | - | PLCL2 | -
HMR_0663No7: (No7) | pmet_HMR_0663 [cytosol] + 3.2051e-07 prot_Q8N3E9 [extracellular] -> 1,2-diacylglycerol-LD-PI pool [cytosol] + inositol-1-phosphate [cytosol] | several | - | PLCD3 | -
HMR_0663No8: (No8) | pmet_HMR_0663 [cytosol] + 3.2051e-07 prot_P51178 [extracellular] -> 1,2-diacylglycerol-LD-PI pool [cytosol] + inositol-1-phosphate [cytosol] | several | - | PLCD1 | -
HMR_0663No9: (No9) | pmet_HMR_0663 [cytosol] + 3.2051e-07 prot_P16885 [extracellular] -> 1,2-diacylglycerol-LD-PI pool [cytosol] + inositol-1-phosphate [cytosol] | several | - | ENSG00000197943 | -
HMR_0663No10: (No10) | pmet_HMR_0663 [cytosol] + 3.2051e-07 prot_Q0VAA5 [extracellular] -> 1,2-diacylglycerol-LD-PI pool [cytosol] + inositol-1-phosphate [cytosol] | several | - | PLCXD2 | -
HMR_6542No1: (No1) | ATP [cytosol] + PI pool [cytosol] + 0.015035 prot_Q8NEB9 [extracellular] -> 1-phosphatidyl-1D-myo-inositol-3-phosphate [cytosol] + ADP [cytosol] + H+ [cytosol] | several | - | PIK3C3 | -
arm_HMR_6543: (arm) | 1-phosphatidyl-1D-myo-inositol-3-phosphate + H2O -> pmet_HMR_6543 | cytosol | - | MTMR12 or MTM1 | -
HMR_6543No1: (No1) | pmet_HMR_6543 [cytosol] + 2.8607e-07 prot_Q9C0I1 [extracellular] -> PI pool [cytosol] + Pi [cytosol] | several | - | MTMR12 | -
arm_HMR_6546: (arm) | ATP + PI pool -> pmet_HMR_6546 | cytosol | - | PI4K2B or PI4KB or PI4K2A or PI4KA or ENSG00000281028 | -
HMR_6546No1: (No1) | pmet_HMR_6546 [cytosol] + 0.00010028 prot_Q8TCG2 [extracellular] -> 1-phosphatidyl-1D-myo-inositol-4-phosphate [cytosol] + ADP [cytosol] + H+ [cytosol] | several | - | PI4K2B | -
arm_HMR_6547: (arm) | 1-phosphatidyl-1D-myo-inositol-4-phosphate + H2O -> pmet_HMR_6547 | cytosol | - | MTMR7 or PHPT1 or MTMR1 or MTMR2 or NT5DC3 or FIG4 or NT5C or SGPP1 or CTDSPL2 or MTMR6 or DUSP11 or PTPDC1 or MTMR14 or INPPL1 or PMPCA or INPP5F or NT5M or PLPP6 or SACM1L or MDP1 | -
HMR_6547No1: (No1) | 2.8607e-07 prot_Q9Y216 [extracellular] + pmet_HMR_6547 [cytosol] -> PI pool [cytosol] + Pi [cytosol] | several | - | MTMR7 | -
arm_HMR_6579: (arm) | ATP + PI pool -> pmet_HMR_6579 | cytosol | - | PIP5K1A or PIP5KL1 or PIP5K1C | -
HMR_6579No1: (No1) | 0.00060106 prot_Q99755 [extracellular] + pmet_HMR_6579 [cytosol] -> 1-phosphatidyl-1D-myo-inositol-5-phosphate [cytosol] + ADP [cytosol] | several | - | PIP5K1A | -
arm_HMR_6554: (arm) | 1-phosphatidyl-1D-myo-inositol-5-phosphate + ATP -> pmet_HMR_6554 | cytosol | - | PIP4K2A or PIP4K2C or PIP4K2B | -
HMR_6554No1: (No1) | pmet_HMR_6554 [cytosol] + 0.026455 prot_P48426 [extracellular] -> ADP [cytosol] + phosphatidylinositol-4,5-bisphosphate [cytosol] | several | - | PIP4K2A | -
arm_HMR_6552: (arm) | H2O + phosphatidylinositol-4,5-bisphosphate -> pmet_HMR_6552 | cytosol | - | SYNJ2 or OCRL or INPP5E or SYNJ1 or INPP5B | -
HMR_6552No1: (No1) | pmet_HMR_6552 [cytosol] + 0.00012816 prot_O15056 [extracellular] -> 1-phosphatidyl-1D-myo-inositol-4-phosphate [cytosol] + Pi [cytosol] | several | - | SYNJ2 | -
HMR_6548No1: (No1) | 1-phosphatidyl-1D-myo-inositol-4-phosphate [cytosol] + ATP [cytosol] + 7.7809e-07 prot_O00443 [extracellular] + 7.7809e-07 prot_O00750 [extracellular] -> 1-phosphatidyl-1D-myo-inositol-3,4-bisphosphate [cytosol] + ADP [cytosol] + H+ [cytosol] | several | - | PIK3C2A and PIK3C2B | -
arm_HMR_6549: (arm) | 1-phosphatidyl-1D-myo-inositol-3,4-bisphosphate + H2O -> pmet_HMR_6549 | cytosol | - | INPP4A or INPP4B | -
HMR_6549No1: (No1) | pmet_HMR_6549 [cytosol] + 2.8607e-07 prot_Q96PE3 [extracellular] -> 1-phosphatidyl-1D-myo-inositol-3-phosphate [cytosol] + Pi [cytosol] | several | - | INPP4A | -
HMR_6544No1: (No1) | 1-phosphatidyl-1D-myo-inositol-3-phosphate [cytosol] + ATP [cytosol] + 7.7809e-07 prot_Q9Y2I7 [extracellular] -> 1-phosphatidyl-myo-inositol-3,5-bisphosphate [cytosol] + ADP [cytosol] | several | - | PIKFYVE | -
arm_HMR_6545: (arm) | 1-phosphatidyl-myo-inositol-3,5-bisphosphate + H2O -> pmet_HMR_6545 | cytosol | - | MTMR7 or PHPT1 or MTMR1 or MTMR2 or NT5DC3 or FIG4 or NT5C or SGPP1 or CTDSPL2 or MTMR6 or DUSP11 or PTPDC1 or MTMR14 or INPPL1 or PMPCA or INPP5F or NT5M or PLPP6 or SACM1L or MDP1 | -
HMR_6545No1: (No1) | pmet_HMR_6545 [cytosol] + 2.8607e-07 prot_Q9Y216 [extracellular] -> 1-phosphatidyl-1D-myo-inositol-3-phosphate [cytosol] + Pi [cytosol] | several | - | MTMR7 | -
arm_HMR_8813: (arm) | 1-phosphatidyl-1D-myo-inositol-3-phosphate + ATP -> pmet_HMR_8813 | cytosol | - | PIP5K1A or PIP5KL1 or PIP5K1C | -
HMR_8813No1: (No1) | 0.00060106 prot_Q99755 [extracellular] + pmet_HMR_8813 [cytosol] -> 1-phosphatidyl-1D-myo-inositol-3,4-bisphosphate [cytosol] + ADP [cytosol] + H+ [cytosol] | several | - | PIP5K1A | -
HMR_6550No1: (No1) | 1-phosphatidyl-1D-myo-inositol-3,4-bisphosphate [cytosol] + H2O [cytosol] + 1.0767e-06 prot_P60484 [extracellular] -> 1-phosphatidyl-1D-myo-inositol-4-phosphate [cytosol] + Pi [cytosol] | several | - | PTEN | -
arm_HMR_6551: (arm) | 1-phosphatidyl-1D-myo-inositol-4-phosphate + ATP -> pmet_HMR_6551 | cytosol | - | PIP5K1A or PIP5KL1 or PIP5K1C | -
HMR_6551No1: (No1) | pmet_HMR_6551 [cytosol] + 0.00060106 prot_Q99755 [extracellular] -> ADP [cytosol] + H+ [cytosol] + phosphatidylinositol-4,5-bisphosphate [cytosol] | several | - | PIP5K1A | -
arm_HMR_6553: (arm) | H2O + phosphatidylinositol-4,5-bisphosphate -> pmet_HMR_6553 | cytosol | - | PIP4P2 or PIP4P1 | -
HMR_6553No1: (No1) | pmet_HMR_6553 [cytosol] + 2.8607e-07 prot_Q8N4L2 [extracellular] -> 1-phosphatidyl-1D-myo-inositol-5-phosphate [cytosol] + Pi [cytosol] | several | - | PIP4P2 | -
HMR_6583No1: (No1) | 1-phosphatidyl-1D-myo-inositol-5-phosphate [cytosol] + H2O [cytosol] + 1.0767e-06 prot_P60484 [extracellular] -> PI pool [cytosol] + Pi [cytosol] | several | - | PTEN | -
arm_HMR_8832: (arm) | H2O + PI pool -> pmet_HMR_8832 | cytosol | - | PLCD4 or PLCG1 or PLCB2 or PLCE1 or PLCB3 or PLCL2 or PLCD3 or PLCD1 or ENSG00000197943 or PLCXD2 | -
HMR_8832No1: (No1) | 3.2051e-07 prot_Q9BRC7 [extracellular] + pmet_HMR_8832 [cytosol] -> 1,2-diacylglycerol-LD-TAG pool [cytosol] + H+ [cytosol] + inositol-1-phosphate [cytosol] | several | - | PLCD4 | -
HMR_8832No2: (No2) | 3.2051e-07 prot_P19174 [extracellular] + pmet_HMR_8832 [cytosol] -> 1,2-diacylglycerol-LD-TAG pool [cytosol] + H+ [cytosol] + inositol-1-phosphate [cytosol] | several | - | PLCG1 | -
HMR_8832No3: (No3) | 3.2051e-07 prot_Q00722 [extracellular] + pmet_HMR_8832 [cytosol] -> 1,2-diacylglycerol-LD-TAG pool [cytosol] + H+ [cytosol] + inositol-1-phosphate [cytosol] | several | - | PLCB2 | -
HMR_8832No4: (No4) | 3.2051e-07 prot_Q9P212 [extracellular] + pmet_HMR_8832 [cytosol] -> 1,2-diacylglycerol-LD-TAG pool [cytosol] + H+ [cytosol] + inositol-1-phosphate [cytosol] | several | - | PLCE1 | -
HMR_8832No5: (No5) | 3.2051e-07 prot_Q01970 [extracellular] + pmet_HMR_8832 [cytosol] -> 1,2-diacylglycerol-LD-TAG pool [cytosol] + H+ [cytosol] + inositol-1-phosphate [cytosol] | several | - | PLCB3 | -
HMR_8832No6: (No6) | 3.2051e-07 prot_Q9UPR0 [extracellular] + pmet_HMR_8832 [cytosol] -> 1,2-diacylglycerol-LD-TAG pool [cytosol] + H+ [cytosol] + inositol-1-phosphate [cytosol] | several | - | PLCL2 | -
HMR_8832No7: (No7) | 3.2051e-07 prot_Q8N3E9 [extracellular] + pmet_HMR_8832 [cytosol] -> 1,2-diacylglycerol-LD-TAG pool [cytosol] + H+ [cytosol] + inositol-1-phosphate [cytosol] | several | - | PLCD3 | -
HMR_8832No8: (No8) | 3.2051e-07 prot_P51178 [extracellular] + pmet_HMR_8832 [cytosol] -> 1,2-diacylglycerol-LD-TAG pool [cytosol] + H+ [cytosol] + inositol-1-phosphate [cytosol] | several | - | PLCD1 | -
HMR_8832No9: (No9) | 3.2051e-07 prot_P16885 [extracellular] + pmet_HMR_8832 [cytosol] -> 1,2-diacylglycerol-LD-TAG pool [cytosol] + H+ [cytosol] + inositol-1-phosphate [cytosol] | several | - | ENSG00000197943 | -
HMR_8832No10: (No10) | 3.2051e-07 prot_Q0VAA5 [extracellular] + pmet_HMR_8832 [cytosol] -> 1,2-diacylglycerol-LD-TAG pool [cytosol] + H+ [cytosol] + inositol-1-phosphate [cytosol] | several | - | PLCXD2 | -
HMR_6587No1: (No1) | 1-phosphatidyl-1D-myo-inositol-5-phosphate [cytosol] + ATP [cytosol] + 0.015035 prot_Q8NEB9 [extracellular] -> 1-phosphatidyl-myo-inositol-3,5-bisphosphate [cytosol] + ADP [cytosol] + H+ [cytosol] | several | - | PIK3C3 | -
HMR_8824No1: (No1) | 1-phosphatidyl-1D-myo-inositol-5-phosphate [cytosol] + ATP [cytosol] + 0.015035 prot_Q8NEB9 [extracellular] -> ADP [cytosol] + H+ [cytosol] + phosphatidylinositol-3,5-bisphosphate [cytosol] | several | - | PIK3C3 | -
arm_HMR_6591: (arm) | H2O + phosphatidylinositol-3,5-bisphosphate -> pmet_HMR_6591 | cytosol | - | MTMR7 or PHPT1 or MTMR1 or MTMR2 or NT5DC3 or FIG4 or NT5C or SGPP1 or CTDSPL2 or MTMR6 or DUSP11 or PTPDC1 or MTMR14 or INPPL1 or PMPCA or INPP5F or NT5M or PLPP6 or SACM1L or MDP1 | -
HMR_6591No1: (No1) | 2.8607e-07 prot_Q9Y216 [extracellular] + pmet_HMR_6591 [cytosol] -> 1-phosphatidyl-1D-myo-inositol-5-phosphate [cytosol] + Pi [cytosol] | several | - | MTMR7 | -
HMR_6591No2: (No2) | 1.5432e-05 prot_Q9NRX4 [extracellular] + pmet_HMR_6591 [cytosol] -> 1-phosphatidyl-1D-myo-inositol-5-phosphate [cytosol] + Pi [cytosol] | several | - | PHPT1 | -
HMR_6591No3: (No3) | 2.8607e-07 prot_Q13613 [extracellular] + pmet_HMR_6591 [cytosol] -> 1-phosphatidyl-1D-myo-inositol-5-phosphate [cytosol] + Pi [cytosol] | several | - | MTMR1 | -
HMR_6591No4: (No4) | 2.8607e-07 prot_Q13614 [extracellular] + pmet_HMR_6591 [cytosol] -> 1-phosphatidyl-1D-myo-inositol-5-phosphate [cytosol] + Pi [cytosol] | several | - | MTMR2 | -
HMR_6591No5: (No5) | 2.8607e-07 prot_Q86UY8 [extracellular] + pmet_HMR_6591 [cytosol] -> 1-phosphatidyl-1D-myo-inositol-5-phosphate [cytosol] + Pi [cytosol] | several | - | NT5DC3 | -
HMR_6591No6: (No6) | 2.8607e-07 prot_Q92562 [extracellular] + pmet_HMR_6591 [cytosol] -> 1-phosphatidyl-1D-myo-inositol-5-phosphate [cytosol] + Pi [cytosol] | several | - | FIG4 | -
HMR_6591No7: (No7) | 2.8607e-07 prot_Q8TCD5 [extracellular] + pmet_HMR_6591 [cytosol] -> 1-phosphatidyl-1D-myo-inositol-5-phosphate [cytosol] + Pi [cytosol] | several | - | NT5C | -
HMR_6591No8: (No8) | 2.8607e-07 prot_Q9BX95 [extracellular] + pmet_HMR_6591 [cytosol] -> 1-phosphatidyl-1D-myo-inositol-5-phosphate [cytosol] + Pi [cytosol] | several | - | SGPP1 | -
HMR_6591No9: (No9) | 2.8607e-07 prot_Q05D32 [extracellular] + pmet_HMR_6591 [cytosol] -> 1-phosphatidyl-1D-myo-inositol-5-phosphate [cytosol] + Pi [cytosol] | several | - | CTDSPL2 | -
HMR_6591No10: (No10) | 2.8607e-07 prot_Q9Y217 [extracellular] + pmet_HMR_6591 [cytosol] -> 1-phosphatidyl-1D-myo-inositol-5-phosphate [cytosol] + Pi [cytosol] | several | - | MTMR6 | -
HMR_6591No11: (No11) | 2.8607e-07 prot_O75319 [extracellular] + pmet_HMR_6591 [cytosol] -> 1-phosphatidyl-1D-myo-inositol-5-phosphate [cytosol] + Pi [cytosol] | several | - | DUSP11 | -
HMR_6591No12: (No12) | 2.8607e-07 prot_A2A3K4 [extracellular] + pmet_HMR_6591 [cytosol] -> 1-phosphatidyl-1D-myo-inositol-5-phosphate [cytosol] + Pi [cytosol] | several | - | PTPDC1 | -
HMR_6591No13: (No13) | 2.8607e-07 prot_Q8NCE2 [extracellular] + pmet_HMR_6591 [cytosol] -> 1-phosphatidyl-1D-myo-inositol-5-phosphate [cytosol] + Pi [cytosol] | several | - | MTMR14 | -
HMR_6591No14: (No14) | 2.8607e-07 prot_O15357 [extracellular] + pmet_HMR_6591 [cytosol] -> 1-phosphatidyl-1D-myo-inositol-5-phosphate [cytosol] + Pi [cytosol] | several | - | INPPL1 | -
HMR_6591No15: (No15) | 0.00019841 prot_Q10713 [extracellular] + pmet_HMR_6591 [cytosol] -> 1-phosphatidyl-1D-myo-inositol-5-phosphate [cytosol] + Pi [cytosol] | several | - | PMPCA | -
HMR_6591No16: (No16) | 1.712e-05 prot_Q9Y2H2 [extracellular] + pmet_HMR_6591 [cytosol] -> 1-phosphatidyl-1D-myo-inositol-5-phosphate [cytosol] + Pi [cytosol] | several | - | INPP5F | -
HMR_6591No17: (No17) | 2.8607e-07 prot_Q9NPB1 [extracellular] + pmet_HMR_6591 [cytosol] -> 1-phosphatidyl-1D-myo-inositol-5-phosphate [cytosol] + Pi [cytosol] | several | - | NT5M | -
HMR_6591No18: (No18) | 2.8607e-07 prot_Q8IY26 [extracellular] + pmet_HMR_6591 [cytosol] -> 1-phosphatidyl-1D-myo-inositol-5-phosphate [cytosol] + Pi [cytosol] | several | - | PLPP6 | -
HMR_6591No19: (No19) | 2.8607e-07 prot_Q9NTJ5 [extracellular] + pmet_HMR_6591 [cytosol] -> 1-phosphatidyl-1D-myo-inositol-5-phosphate [cytosol] + Pi [cytosol] | several | - | SACM1L | -
HMR_6591No20: (No20) | 2.8607e-07 prot_Q86V88 [extracellular] + pmet_HMR_6591 [cytosol] -> 1-phosphatidyl-1D-myo-inositol-5-phosphate [cytosol] + Pi [cytosol] | several | - | MDP1 | -
arm_HMR_6595: (arm) | ATP + phosphatidylinositol-3,5-bisphosphate -> pmet_HMR_6595 | cytosol | - | PIP5K1A or PIP5KL1 or PIP5K1C | -
HMR_6595No1: (No1) | 0.00060106 prot_Q99755 [extracellular] + pmet_HMR_6595 [cytosol] -> ADP [cytosol] + H+ [cytosol] + phosphatidylinositol-3,4,5-trisphosphate [cytosol] | several | - | PIP5K1A | -
HMR_6556No1: (No1) | H2O [cytosol] + phosphatidylinositol-3,4,5-trisphosphate [cytosol] + 1.0767e-06 prot_P60484 [extracellular] -> phosphatidylinositol-4,5-bisphosphate [cytosol] + Pi [cytosol] | several | - | PTEN | -
arm_HMR_6555: (arm) | ATP + phosphatidylinositol-4,5-bisphosphate -> pmet_HMR_6555 | cytosol | - | (PIK3CA and PIK3R1) or PIK3CB or PIK3R2 or PIK3R3 or HCST or PIK3R6 | -
HMR_6555No1: (No1) | pmet_HMR_6555 [cytosol] + 1.7361 prot_P27986 [extracellular] + 1.7361 prot_P42336 [extracellular] -> ADP [cytosol] + H+ [cytosol] + phosphatidylinositol-3,4,5-trisphosphate [cytosol] | several | - | PIK3CA and PIK3R1 | -
arm_HMR_6557: (arm) | H2O + phosphatidylinositol-3,4,5-trisphosphate -> pmet_HMR_6557 | cytosol | - | MTMR7 or PHPT1 or MTMR1 or MTMR2 or NT5DC3 or FIG4 or NT5C or SGPP1 or CTDSPL2 or MTMR6 or DUSP11 or PTPDC1 or MTMR14 or INPPL1 or PMPCA or INPP5F or NT5M or PLPP6 or SACM1L or MDP1 | -
HMR_6557No1: (No1) | 2.8607e-07 prot_Q9Y216 [extracellular] + pmet_HMR_6557 [cytosol] -> 1-phosphatidyl-1D-myo-inositol-3,4-bisphosphate [cytosol] + Pi [cytosol] | several | - | MTMR7 | -
arm_HMR_6592: (arm) | 1-phosphatidyl-1D-myo-inositol-3,4-bisphosphate + ATP -> pmet_HMR_6592 | cytosol | - | PIP5K1A or PIP5KL1 or PIP5K1C | -
HMR_6592No1: (No1) | 0.00060106 prot_Q99755 [extracellular] + pmet_HMR_6592 [cytosol] -> ADP [cytosol] + H+ [cytosol] + phosphatidylinositol-3,4,5-trisphosphate [cytosol] | several | - | PIP5K1A | -
HMR_6558No1: (No1) | H2O [cytosol] + phosphatidylinositol-3,4,5-trisphosphate [cytosol] + 1.0767e-06 prot_P60484 [extracellular] -> phosphatidylinositol-3,5-bisphosphate [cytosol] + Pi [cytosol] | several | - | PTEN | -
HMR_6592No2: (No2) | 0.00060106 prot_Q5T9C9 [extracellular] + pmet_HMR_6592 [cytosol] -> ADP [cytosol] + H+ [cytosol] + phosphatidylinositol-3,4,5-trisphosphate [cytosol] | several | - | PIP5KL1 | -
HMR_6592No3: (No3) | 0.00060106 prot_O60331 [extracellular] + pmet_HMR_6592 [cytosol] -> ADP [cytosol] + H+ [cytosol] + phosphatidylinositol-3,4,5-trisphosphate [cytosol] | several | - | PIP5K1C | -
HMR_6557No2: (No2) | 1.5432e-05 prot_Q9NRX4 [extracellular] + pmet_HMR_6557 [cytosol] -> 1-phosphatidyl-1D-myo-inositol-3,4-bisphosphate [cytosol] + Pi [cytosol] | several | - | PHPT1 | -
HMR_6557No3: (No3) | 2.8607e-07 prot_Q13613 [extracellular] + pmet_HMR_6557 [cytosol] -> 1-phosphatidyl-1D-myo-inositol-3,4-bisphosphate [cytosol] + Pi [cytosol] | several | - | MTMR1 | -
HMR_6557No4: (No4) | 2.8607e-07 prot_Q13614 [extracellular] + pmet_HMR_6557 [cytosol] -> 1-phosphatidyl-1D-myo-inositol-3,4-bisphosphate [cytosol] + Pi [cytosol] | several | - | MTMR2 | -
HMR_6557No5: (No5) | 2.8607e-07 prot_Q86UY8 [extracellular] + pmet_HMR_6557 [cytosol] -> 1-phosphatidyl-1D-myo-inositol-3,4-bisphosphate [cytosol] + Pi [cytosol] | several | - | NT5DC3 | -
HMR_6557No6: (No6) | 2.8607e-07 prot_Q92562 [extracellular] + pmet_HMR_6557 [cytosol] -> 1-phosphatidyl-1D-myo-inositol-3,4-bisphosphate [cytosol] + Pi [cytosol] | several | - | FIG4 | -
HMR_6557No7: (No7) | 2.8607e-07 prot_Q8TCD5 [extracellular] + pmet_HMR_6557 [cytosol] -> 1-phosphatidyl-1D-myo-inositol-3,4-bisphosphate [cytosol] + Pi [cytosol] | several | - | NT5C | -
HMR_6557No8: (No8) | 2.8607e-07 prot_Q9BX95 [extracellular] + pmet_HMR_6557 [cytosol] -> 1-phosphatidyl-1D-myo-inositol-3,4-bisphosphate [cytosol] + Pi [cytosol] | several | - | SGPP1 | -
HMR_6557No9: (No9) | 2.8607e-07 prot_Q05D32 [extracellular] + pmet_HMR_6557 [cytosol] -> 1-phosphatidyl-1D-myo-inositol-3,4-bisphosphate [cytosol] + Pi [cytosol] | several | - | CTDSPL2 | -
HMR_6557No10: (No10) | 2.8607e-07 prot_Q9Y217 [extracellular] + pmet_HMR_6557 [cytosol] -> 1-phosphatidyl-1D-myo-inositol-3,4-bisphosphate [cytosol] + Pi [cytosol] | several | - | MTMR6 | -
HMR_6557No11: (No11) | 2.8607e-07 prot_O75319 [extracellular] + pmet_HMR_6557 [cytosol] -> 1-phosphatidyl-1D-myo-inositol-3,4-bisphosphate [cytosol] + Pi [cytosol] | several | - | DUSP11 | -
HMR_6557No12: (No12) | 2.8607e-07 prot_A2A3K4 [extracellular] + pmet_HMR_6557 [cytosol] -> 1-phosphatidyl-1D-myo-inositol-3,4-bisphosphate [cytosol] + Pi [cytosol] | several | - | PTPDC1 | -
HMR_6557No13: (No13) | 2.8607e-07 prot_Q8NCE2 [extracellular] + pmet_HMR_6557 [cytosol] -> 1-phosphatidyl-1D-myo-inositol-3,4-bisphosphate [cytosol] + Pi [cytosol] | several | - | MTMR14 | -
HMR_6557No14: (No14) | 2.8607e-07 prot_O15357 [extracellular] + pmet_HMR_6557 [cytosol] -> 1-phosphatidyl-1D-myo-inositol-3,4-bisphosphate [cytosol] + Pi [cytosol] | several | - | INPPL1 | -
HMR_6557No15: (No15) | 0.00019841 prot_Q10713 [extracellular] + pmet_HMR_6557 [cytosol] -> 1-phosphatidyl-1D-myo-inositol-3,4-bisphosphate [cytosol] + Pi [cytosol] | several | - | PMPCA | -
HMR_6557No16: (No16) | 1.712e-05 prot_Q9Y2H2 [extracellular] + pmet_HMR_6557 [cytosol] -> 1-phosphatidyl-1D-myo-inositol-3,4-bisphosphate [cytosol] + Pi [cytosol] | several | - | INPP5F | -
HMR_6557No17: (No17) | 2.8607e-07 prot_Q9NPB1 [extracellular] + pmet_HMR_6557 [cytosol] -> 1-phosphatidyl-1D-myo-inositol-3,4-bisphosphate [cytosol] + Pi [cytosol] | several | - | NT5M | -
HMR_6557No18: (No18) | 2.8607e-07 prot_Q8IY26 [extracellular] + pmet_HMR_6557 [cytosol] -> 1-phosphatidyl-1D-myo-inositol-3,4-bisphosphate [cytosol] + Pi [cytosol] | several | - | PLPP6 | -
HMR_6557No19: (No19) | 2.8607e-07 prot_Q9NTJ5 [extracellular] + pmet_HMR_6557 [cytosol] -> 1-phosphatidyl-1D-myo-inositol-3,4-bisphosphate [cytosol] + Pi [cytosol] | several | - | SACM1L | -
HMR_6557No20: (No20) | 2.8607e-07 prot_Q86V88 [extracellular] + pmet_HMR_6557 [cytosol] -> 1-phosphatidyl-1D-myo-inositol-3,4-bisphosphate [cytosol] + Pi [cytosol] | several | - | MDP1 | -
HMR_6555No2: (No2) | pmet_HMR_6555 [cytosol] + 7.7809e-07 prot_P42338 [extracellular] -> ADP [cytosol] + H+ [cytosol] + phosphatidylinositol-3,4,5-trisphosphate [cytosol] | several | - | PIK3CB | -
HMR_6555No3: (No3) | pmet_HMR_6555 [cytosol] + 1.7361 prot_O00459 [extracellular] -> ADP [cytosol] + H+ [cytosol] + phosphatidylinositol-3,4,5-trisphosphate [cytosol] | several | - | PIK3R2 | -
HMR_6555No4: (No4) | pmet_HMR_6555 [cytosol] + 1.7361 prot_Q92569 [extracellular] -> ADP [cytosol] + H+ [cytosol] + phosphatidylinositol-3,4,5-trisphosphate [cytosol] | several | - | PIK3R3 | -
HMR_6555No5: (No5) | pmet_HMR_6555 [cytosol] + 1.7361 prot_Q9UBK5 [extracellular] -> ADP [cytosol] + H+ [cytosol] + phosphatidylinositol-3,4,5-trisphosphate [cytosol] | several | - | HCST | -
HMR_6555No6: (No6) | pmet_HMR_6555 [cytosol] + 1.7361 prot_Q5UE93 [extracellular] -> ADP [cytosol] + H+ [cytosol] + phosphatidylinositol-3,4,5-trisphosphate [cytosol] | several | - | PIK3R6 | -
arm_HMR_6559: (arm) | H2O + phosphatidylinositol-4,5-bisphosphate -> pmet_HMR_6559 | cytosol | - | PLCD4 or PLCG1 or PLCB2 or PLCE1 or PLCB3 or PLCL2 or PLCD3 or PLCD1 or ENSG00000197943 or PLCXD2 | -
HMR_6559No1: (No1) | 3.2051e-07 prot_Q9BRC7 [extracellular] + pmet_HMR_6559 [cytosol] -> 1,2-diacylglycerol-LD-TAG pool [cytosol] + D-myo-inositol-1,4,5-trisphosphate [cytosol] + H+ [cytosol] | several | - | PLCD4 | -
arm_HMR_6560: (arm) | D-myo-inositol-1,4,5-trisphosphate + H2O -> pmet_HMR_6560 | cytosol | - | INPP5A or INPP5K | -
HMR_6560No1: (No1) | pmet_HMR_6560 [cytosol] + 9.6848e-07 prot_Q14642 [extracellular] -> 1D-myo-inositol-1,4-bisphosphate [cytosol] + Pi [cytosol] | several | - | INPP5A | -
HMR_6561No1: (No1) | 1D-myo-inositol-1,4-bisphosphate [cytosol] + H2O [cytosol] + 3.0547e-05 prot_P49441 [extracellular] -> 1D-myo-inositol-4-phosphate [cytosol] + Pi [cytosol] | several | - | INPP1 | -
arm_HMR_6562: (arm) | 1D-myo-inositol-4-phosphate + H2O -> pmet_HMR_6562 | cytosol | - | BPNT2 or IMPA1 or IMPA2 | -
HMR_6562No1: (No1) | 1.712e-05 prot_Q9NX62 [extracellular] + pmet_HMR_6562 [cytosol] -> inositol [cytosol] + Pi [cytosol] | several | - | BPNT2 | -
HMR_6562No2: (No2) | 1.712e-05 prot_P29218 [extracellular] + pmet_HMR_6562 [cytosol] -> inositol [cytosol] + Pi [cytosol] | several | - | IMPA1 | -
HMR_6562No3: (No3) | 1.712e-05 prot_O14732 [extracellular] + pmet_HMR_6562 [cytosol] -> inositol [cytosol] + Pi [cytosol] | several | - | IMPA2 | -
HMR_6560No2: (No2) | pmet_HMR_6560 [cytosol] + 9.6848e-07 prot_Q9BT40 [extracellular] -> 1D-myo-inositol-1,4-bisphosphate [cytosol] + Pi [cytosol] | several | - | INPP5K | -
arm_HMR_6563: (arm) | ATP + D-myo-inositol-1,4,5-trisphosphate -> pmet_HMR_6563 | cytosol | - | ITPKC or ITPKA or ITPKB | -
HMR_6563No1: (No1) | pmet_HMR_6563 [cytosol] + 0.00025253 prot_Q96DU7 [extracellular] -> 1D-myo-inositol-1,3,4,5-tetrakisphosphate [cytosol] + ADP [cytosol] + H+ [cytosol] | several | - | ITPKC | -
HMR_6564No1: (No1) | 1D-myo-inositol-1,3,4,5-tetrakisphosphate [cytosol] + H2O [cytosol] + 0.026455 prot_Q9UNW1 [extracellular] -> D-myo-inositol-1,4,5-trisphosphate [cytosol] + Pi [cytosol] | several | - | MINPP1 | -
HMR_6573No1: (No1) | ATP [cytosol] + D-myo-inositol-1,4,5-trisphosphate [cytosol] + 0.00014119 prot_Q8NFU5 [extracellular] -> 1D-myo-inositol-1,4,5,6-tetrakisphosphate [cytosol] + ADP [cytosol] + H+ [cytosol] | several | - | IPMK | -
HMR_6574No1: (No1) | 1D-myo-inositol-1,4,5,6-tetrakisphosphate [cytosol] + ATP [cytosol] + 0.00014119 prot_Q8NFU5 [extracellular] -> 1D-myo-inositol-1,3,4,5,6-pentakisphosphate [cytosol] + ADP [cytosol] + H+ [cytosol] | several | - | IPMK | -
HMR_6575No1: (No1) | 1D-myo-inositol-1,3,4,5,6-pentakisphosphate [cytosol] + ADP [cytosol] + H+ [cytosol] + 1.3889e-05 prot_Q13572 [extracellular] -> 1D-myo-inositol-3,4,5,6-tetrakisphosphate [cytosol] + ATP [cytosol] | several | - | ITPK1 | -
HMR_6575_REVNo1: (reversible) (No1) | 1D-myo-inositol-3,4,5,6-tetrakisphosphate [cytosol] + ATP [cytosol] + 1.3889e-05 prot_Q13572 [extracellular] -> 1D-myo-inositol-1,3,4,5,6-pentakisphosphate [cytosol] + ADP [cytosol] + H+ [cytosol] | several | - | ITPK1 | -
HMR_6576No1: (No1) | 1D-myo-inositol-1,3,4,5,6-pentakisphosphate [cytosol] + ATP [cytosol] + 0.00037844 prot_Q9H8X2 [extracellular] -> ADP [cytosol] + H+ [cytosol] + myo-inositol-hexakisphosphate [cytosol] | several | - | IPPK | -
arm_HMR_7652: (arm) | ATP + myo-inositol-hexakisphosphate -> pmet_HMR_7652 | cytosol | - | IP6K2 or PPIP5K2 or PPIP5K1 or IP6K1 | -
HMR_7652No1: (No1) | pmet_HMR_7652 [cytosol] + 0.0092593 prot_Q9UHH9 [extracellular] -> 5-pp-inspP5 [cytosol] + ADP [cytosol] | several | - | IP6K2 | -
arm_HMR_7655: (arm) | 5-pp-inspP5 + H2O -> pmet_HMR_7655 | cytosol | - | NUDT4 or NUDT3 | -
HMR_7655No1: (No1) | pmet_HMR_7655 [cytosol] + 1.1574e-06 prot_Q9NZJ9 [extracellular] -> H+ [cytosol] + myo-inositol-hexakisphosphate [cytosol] + Pi [cytosol] | several | - | NUDT4 | -
HMR_7655No2: (No2) | pmet_HMR_7655 [cytosol] + 1.1574e-06 prot_O95989 [extracellular] -> H+ [cytosol] + myo-inositol-hexakisphosphate [cytosol] + Pi [cytosol] | several | - | NUDT3 | -
arm_HMR_7656: (arm) | 5-pp-inspP5 + ATP -> pmet_HMR_7656 | cytosol | - | PPIP5K2 or PPIP5K1 | -
HMR_7656No1: (No1) | 7.3099e-06 prot_O43314 [extracellular] + pmet_HMR_7656 [cytosol] -> 1D-myo-inositol-bisdiphosphate-tetrakisphosphate [cytosol] + ADP [cytosol] | several | - | PPIP5K2 | -
arm_HMR_8835: (arm) | 1D-myo-inositol-bisdiphosphate-tetrakisphosphate + 2 H2O -> pmet_HMR_8835 | cytosol | - | IP6K2 or PPIP5K2 or PPIP5K1 or IP6K1 | -
HMR_8835No1: (No1) | 0.0092593 prot_Q9UHH9 [extracellular] + pmet_HMR_8835 [cytosol] -> 1D-myo-inositol-1,3,4,5,6-pentakisphosphate [cytosol] + Pi [cytosol] + PPi [cytosol] | several | - | IP6K2 | -
HMR_8835No2: (No2) | 7.3099e-06 prot_O43314 [extracellular] + pmet_HMR_8835 [cytosol] -> 1D-myo-inositol-1,3,4,5,6-pentakisphosphate [cytosol] + Pi [cytosol] + PPi [cytosol] | several | - | PPIP5K2 | -
HMR_8835No3: (No3) | 7.3099e-06 prot_Q6PFW1 [extracellular] + pmet_HMR_8835 [cytosol] -> 1D-myo-inositol-1,3,4,5,6-pentakisphosphate [cytosol] + Pi [cytosol] + PPi [cytosol] | several | - | PPIP5K1 | -
HMR_8835No4: (No4) | 0.0092593 prot_Q92551 [extracellular] + pmet_HMR_8835 [cytosol] -> 1D-myo-inositol-1,3,4,5,6-pentakisphosphate [cytosol] + Pi [cytosol] + PPi [cytosol] | several | - | IP6K1 | -
PMI1346PHNo1: Diphosphoinositol-1, 3, 4, 6-Tetrakisphosphate Diphosphohydrolase (No1) | 1D-myo-inositol-bisdiphosphate-tetrakisphosphate [cytosol] + H2O [cytosol] + 0.0092593 prot_Q92551 [extracellular] -> 1D-myo-inositol-1,3,4,5,6-pentakisphosphate [cytosol] + H+ [cytosol] + Pi [cytosol] | several | - | IP6K1 | -
HMR_7656No2: (No2) | 7.3099e-06 prot_Q6PFW1 [extracellular] + pmet_HMR_7656 [cytosol] -> 1D-myo-inositol-bisdiphosphate-tetrakisphosphate [cytosol] + ADP [cytosol] | several | - | PPIP5K1 | -
HMR_7652No2: (No2) | pmet_HMR_7652 [cytosol] + 7.3099e-06 prot_O43314 [extracellular] -> 5-pp-inspP5 [cytosol] + ADP [cytosol] | several | - | PPIP5K2 | -